Tryptophan metabolism in Sinorhizobium meliloti (strain BL225C)
Subsystem of Path2Models BMID000000142230, a genome-scale metabolic model of Sinorhizobium meliloti (strain BL225C). It holds 12 reactions and 21 genes.
The model assigns no subsystems; reactions are grouped by the KEGG pathway of their KEGG reaction, so a group may be only a fragment of its pathway. Arrows are two-way because the pipeline did not curate directions.

- H2O + crotonoyl-CoA(4-) ⇌ (S)-3-hydroxybutanoyl-CoA(4-) in the intracellular. (S)-3-Hydroxybutanoyl-CoA hydro-lyase (EC 4.2.1.-, 4.2.1.116, 4.2.1.17, 4.2.1.55), encoded by SinmeB_0152 or SinmeB_3473 or SinmeB_4783.
- H(+) + NADH(2-) + acetoacetyl-CoA(4-) ⇌ (S)-3-hydroxybutanoyl-CoA(4-) + NAD(+) in the intracellular. (S)-3-Hydroxybutanoyl-CoA:NAD+ oxidoreductase (EC 1.1.1.157, 1.1.1.211, 1.1.1.35), encoded by SinmeB_0152 or SinmeB_2476.
- CoA + 2-oxoadipate(2-) + NAD(+) ⇌ NADH(2-) + CO(2) + glutaryl-CoA(5-) in the intracellular. 2-oxoadipate dehydrogenase complex (EC 1.2.1.52, 1.2.4.2, 1.8.1.4, 2.3.1.61), encoded by SinmeB_2880.
- CO(2) + crotonoyl-CoA(4-) + a reduced electron-transfer flavoprotein ⇌ Electron-transferring flavoprotein + glutaryl-CoA(5-) in the intracellular. Glutaryl-CoA:(acceptor) 2,3-oxidoreductase (decarboxylating) (EC 1.3.8.6, 1.3.99.7), encoded by SinmeB_3816.
- H(+) + 3-(indol-3-yl)pyruvate ⇌ CO(2) + indole-3-acetaldehyde in the intracellular. 3-(indol-3-yl)pyruvate carboxy-lyase [(2-indol-3-yl)acetaldehyde-forming] (EC 4.1.1.43, 4.1.1.74), encoded by SinmeB_5928.
- H2O + indole-3-acetaldehyde + NAD(+) ⇌ 2 H(+) + NADH(2-) + indole-3-acetate in the intracellular. Indole-3-acetaldehyde:NAD+ oxidoreductase (EC 1.2.1.3), encoded by SinmeB_3057 or SinmeB_3486 or SinmeB_5059.
- H2O + indole-3-acetamide ⇌ NH4(+) + indole-3-acetate in the intracellular. Indole-3-acetamide amidohydrolase (EC 3.5.1.4), encoded by SinmeB_5368.
- 2 H(+) + NADH(2-) + (5-hydroxyindol-3-yl)acetate ⇌ (5-hydroxyindol-3-yl)acetaldehyde + H2O + NAD(+) in the intracellular. 5-Hydroxyindoleacetaldehyde:NAD+ oxidoreductase (EC 1.2.1.3), encoded by SinmeB_3057 or SinmeB_3486 or SinmeB_5059.
- H(+) + (5-hydroxyindol-3-yl)acetate + hydrogen peroxide ⇌ (5-hydroxyindol-3-yl)acetaldehyde + H2O + dioxygen in the intracellular. 5-hydroxyindoleacetaldehyde:oxygen oxidoreductase (EC 1.2.3.1), encoded by SinmeB_3057 or SinmeB_3486 or SinmeB_5059.
- 2 H(+) + 2 hydrogen peroxide + 2 superoxide + Cinnavalininate ⇌ 2 3-hydroxyanthranilate + 4 dioxygen in the intracellular. R02670 (EC 1.11.1.21, 1.11.1.6), encoded by SinmeB_0378 or SinmeB_4659 or SinmeB_5375.
- CoA + acetoacetyl-CoA(4-) ⇌ 2 acetyl-CoA(4-) in the intracellular. Acetyl-CoA:acetyl-CoA C-acetyltransferase (EC 2.3.1.16, 2.3.1.9), encoded by SinmeB_0153 or SinmeB_0498 or SinmeB_1439 or SinmeB_3034 or SinmeB_6305.
- indole-3-acetamide ⇌ indole-3-acetonitrile + H2O in the intracellular. Indole-3-acetamide hydro-lyase (EC 4.2.1.84), encoded by SinmeB_1927 or SinmeB_1928.

Genes: SinmeB_0152, SinmeB_2476, SinmeB_3473, SinmeB_4783, SinmeB_0153, SinmeB_0498, SinmeB_1439, SinmeB_3034, SinmeB_6305, SinmeB_3816, SinmeB_0378, SinmeB_4659, SinmeB_5375, SinmeB_5928, SinmeB_2880, SinmeB_3057, SinmeB_3486, SinmeB_5059, SinmeB_1927, SinmeB_1928, SinmeB_5368